Model Exported from COBRA Toolbox (emilpaulitz/PCM): MetaCyc:Inorganic Nitrogen Assimilation
Organism: an organism or community that the file does not name
3 reactions and 8 genes.

1. L-glutamate:ferredoxin oxidoreductase (transaminating) (R00021), EC 1.4.7.1
   alpha-Ketoglutarate, 2-Oxoglutarate + Glutamine + 2 H+, proton + 2 Reduced ferredoxin -> 2 Glutamate + 2 Oxidized ferredoxin  (chloroplast)
   Genes: LOC115699366 or LOC115715577 or lcl_NC_044374.1_prot_XP_030500072.1_530 or lcl_NC_044374.1_prot_XP_030500073.1_531 or lcl_NC_044379.1_prot_XP_030482585.1_780

2. Gln synthetase (GlnS_h), EC 6.3.1.2
   Adenosine 5-triphosphate + Ammonia + Glutamate -> Adenosine 5-diphosphate + Orthophosphate + Glutamine + H+, proton  (chloroplast)
   Genes: LOC115722196 or lcl_NC_044374.1_prot_XP_030500358.1_1374 or lcl_NC_044376.1_prot_XP_030507192.1_923

3. L-glutamate:NAD+ oxidoreductase (transaminating) (R00093), EC 1.4.1.14
   NADH + alpha-Ketoglutarate, 2-Oxoglutarate + Glutamine + H+, proton -> NAD+ + 2 Glutamate  (chloroplast)
   Genes: lcl_NC_044374.1_prot_XP_030500072.1_530 or lcl_NC_044374.1_prot_XP_030500073.1_531